Streptococcus_danieliae_DSM22233.comb (thh32/MiMiC2): Pentose phosphate pathway
Organism: Streptococcus danieliae
6 reactions.
The model file names no subsystems; reactions are grouped by the subsystem or pathway that their identifiers have in BiGG, VMH, KEGG or MetaCyc, so a group may be only a fragment of its pathway.

- NADP + 6-Phospho-D-gluconate -> CO2 + NADPH + D-Ribulose5-phosphate in the cytosol. 6-Phospho-D-gluconate:NADP+ 2-oxidoreductase (decarboxylating) (EC 1.1.1.351, 1.1.1.44), no gene assigned.
- alpha-D-Ribose 5-phosphate <-> D-Ribulose5-phosphate in the cytosol. D-ribose-5-phosphate aldose-ketose-isomerase (EC 5.3.1.6), no gene assigned.
- Glyceraldehyde3-phosphate + Sedoheptulose7-phosphate <-> ribose-5-phosphate + D-Xylulose5-phosphate in the cytosol. Sedoheptulose-7-phosphate:D-glyceraldehyde-3-phosphate glycolaldehyde transferase (EC 2.2.1.1), no gene assigned.
- Glyceraldehyde3-phosphate + Sedoheptulose7-phosphate <-> D-Xylulose5-phosphate + alpha-D-Ribose 5-phosphate in the cytosol. Sedoheptulose-7-phosphate:D-glyceraldehyde-3-phosphate glycolaldehyde transferase (EC 2.2.1.1), no gene assigned.
- Ribose 1-phosphate <-> alpha-D-Ribose 5-phosphate in the cytosol. D-Ribose 1,5-phosphomutase (EC 5.4.2.2, 5.4.2.7), no gene assigned.
- deoxyribose-1-phosphate <-> deoxyribose-5-phosphate in the cytosol. 2-Deoxy-D-ribose 1-phosphate 1,5-phosphomutase (EC 5.4.2.7), no gene assigned.